One subsystem of Model Exported from COBRA Toolbox (emilpaulitz/PCM), a genome-scale metabolic model of an organism or community that the file does not name: 44 reactions and 19 genes.

1. AGN dehydratase, EC 4.2.1.91
   H+, proton + Arogenate → H2O, water + CO2, carbon dioxide + Phenylalanine  (chloroplast)
   Genes: ATAre_6_1G17040

2. chorismate pyruvate-lyase (amino-accepting; anthranilate-forming) (reversible), EC 4.1.3.27
   H2O, water + Pyruvate + H+, proton + Anthranilate → Chorismate + Ammonia  (chloroplast)
   Genes: ATAre_6_5G56050

3. chorismate pyruvate-lyase (amino-accepting; anthranilate-forming), EC 4.1.3.27
   Chorismate + Ammonia → H2O, water + Pyruvate + H+, proton + Anthranilate  (chloroplast)
   Genes: ATAre_6_5G56050

4. prephenate hydro-lyase (decarboxylating; phenylpyruvate-forming) (reversible), EC 4.2.1.91
   H2O, water + Phenylpyruvate + CO2, carbon dioxide → H+, proton + Prephenate  (chloroplast)
   Genes: ATAre_6_1G17040

5. AGN dehydratase, EC 4.2.1.91
   H+, proton + Arogenate → H2O, water + CO2, carbon dioxide + Phenylalanine  (chloroplast)
   Genes: ATAre_6_2G26930

6. prephenate hydro-lyase (decarboxylating; phenylpyruvate-forming) (reversible), EC 4.2.1.91
   H2O, water + Phenylpyruvate + CO2, carbon dioxide → H+, proton + Prephenate  (chloroplast)
   Genes: ATAre_6_2G26930

7. AGN dehydratase, EC 4.2.1.91
   H+, proton + Arogenate → H2O, water + CO2, carbon dioxide + Phenylalanine  (chloroplast)
   Genes: ATAre_6_3G16850

8. prephenate hydro-lyase (decarboxylating; phenylpyruvate-forming) (reversible), EC 4.2.1.91
   H2O, water + Phenylpyruvate + CO2, carbon dioxide → H+, proton + Prephenate  (chloroplast)
   Genes: ATAre_6_3G16850

9. AGN dehydratase, EC 4.2.1.91
   H+, proton + Arogenate → H2O, water + CO2, carbon dioxide + Phenylalanine  (chloroplast)
   Genes: ATAre_6_5G29350

10. prephenate hydro-lyase (decarboxylating; phenylpyruvate-forming) (reversible), EC 4.2.1.91
   H2O, water + Phenylpyruvate + CO2, carbon dioxide → H+, proton + Prephenate  (chloroplast)
   Genes: ATAre_6_5G29350

11. L-arogenate hydro-lyase (decarboxylating; L-phenylalanine-forming)
   H+, proton + Arogenate → H2O, water + CO2, carbon dioxide + Phenylalanine  (chloroplast)
   Genes: ATAre_6_1G17040
   Note: Evidence and GPR from Uniprot or BRENDA

12. L-Phenylalanine:2-oxoglutarate aminotransferase, EC 2.6.1.1, 2.6.1.9
   alpha-Ketoglutarate, 2-Oxoglutarate + Phenylalanine → Glutamate + Phenylpyruvate  (chloroplast)
   Genes: ATAre_6_2G21880

13. L-Phenylalanine:2-oxoglutarate aminotransferase (reversible), EC 2.6.1.1, 2.6.1.9
   Glutamate + Phenylpyruvate → alpha-Ketoglutarate, 2-Oxoglutarate + Phenylalanine  (chloroplast)
   Genes: ATAre_6_2G21880

14. L-Phenylalanine:2-oxoglutarate aminotransferase, EC 2.6.1.1, 2.6.1.9
   alpha-Ketoglutarate, 2-Oxoglutarate + Phenylalanine → Glutamate + Phenylpyruvate  (chloroplast)
   Genes: ATAre_6_4G38950

15. L-Phenylalanine:2-oxoglutarate aminotransferase (reversible), EC 2.6.1.1, 2.6.1.9
   Glutamate + Phenylpyruvate → alpha-Ketoglutarate, 2-Oxoglutarate + Phenylalanine  (chloroplast)
   Genes: ATAre_6_4G38950

16. L-arogenate:2-oxoglutarate aminotransferase, EC 2.6.1.79
   alpha-Ketoglutarate, 2-Oxoglutarate + Arogenate → Glutamate + Prephenate  (chloroplast)
   Genes: ATAre_6_2G21880

17. L-arogenate:2-oxoglutarate aminotransferase (reversible), EC 2.6.1.79
   Glutamate + Prephenate → alpha-Ketoglutarate, 2-Oxoglutarate + Arogenate  (chloroplast)
   Genes: ATAre_6_2G21880

18. L-arogenate hydro-lyase (decarboxylating; L-phenylalanine-forming)
   H+, proton + Arogenate → H2O, water + CO2, carbon dioxide + Phenylalanine  (chloroplast)
   Genes: ATAre_6_2G26930
   Note: Evidence and GPR from Uniprot or BRENDA

19. L-arogenate hydro-lyase (decarboxylating; L-phenylalanine-forming)
   H+, proton + Arogenate → H2O, water + CO2, carbon dioxide + Phenylalanine  (chloroplast)
   Genes: ATAre_6_3G16850
   Note: Evidence and GPR from Uniprot or BRENDA

20. L-arogenate:NADP+ oxidoreductase, EC 1.3.1.78
   NADP+ + Arogenate → NADPH + L-Tyrosine + CO2, carbon dioxide  (chloroplast)
   Genes: ATAre_6_1G24410

21. L-arogenate:2-oxoglutarate aminotransferase
   Oxaloacetate + Arogenate → Aspartate + Prephenate  (chloroplast)
   Genes: ATAre_6_2G21880
   Note: Imported from aragem model, gpr from Uniprot

22. L-arogenate:2-oxoglutarate aminotransferase (reversible)
   Aspartate + Prephenate → Oxaloacetate + Arogenate  (chloroplast)
   Genes: ATAre_6_2G21880
   Note: Imported from aragem model, gpr from Uniprot

23. prephenate hydro-lyase (decarboxylating; phenylpyruvate-forming), EC 4.2.1.91
   H+, proton + Prephenate → H2O, water + Phenylpyruvate + CO2, carbon dioxide  (chloroplast)
   Genes: ATAre_6_1G17040

24. prephenate hydro-lyase (decarboxylating; phenylpyruvate-forming), EC 4.2.1.91
   H+, proton + Prephenate → H2O, water + Phenylpyruvate + CO2, carbon dioxide  (chloroplast)
   Genes: ATAre_6_2G26930

25. prephenate hydro-lyase (decarboxylating; phenylpyruvate-forming), EC 4.2.1.91
   H+, proton + Prephenate → H2O, water + Phenylpyruvate + CO2, carbon dioxide  (chloroplast)
   Genes: ATAre_6_3G16850

26. prephenate hydro-lyase (decarboxylating; phenylpyruvate-forming), EC 4.2.1.91
   H+, proton + Prephenate → H2O, water + Phenylpyruvate + CO2, carbon dioxide  (chloroplast)
   Genes: ATAre_6_5G29350

27. Chorismate pyruvatemutase (reversible), EC 5.4.99.5
   Prephenate → Chorismate  (chloroplast)
   Genes: ATAre_6_3G38150

28. Chorismate pyruvate-lyase (amino-accepting), EC 4.1.3.27
   Glutamine + Chorismate → Pyruvate + Glutamate + H+, proton + Anthranilate  (chloroplast)
   Genes: At3g55870 and ATAre_6_2G28600 and ATAre_6_5G56050
   Note: GPR curated from Uniprot stating that this enzyme is aheterotetramer, and a phylogenetic tree from an MSA of allgenes from KEGG associated to this reaction to find out whichof the genes not manually curated in Uniprot is an isoform ofwhich manually curated subunit.

29. (1S,2R)-1-C-(indol-3-yl)glycerol 3-phosphate D-glyceraldehyde-3-phosphate-lyase (reversible), EC 4.2.1.20
   2 H+, proton + Glyceraldehyde 3-phosphate + Indole → Indoleglycerol phosphate  (chloroplast)
   Genes: ATAre_6_3G49780 and ATAre_6_4G34090

30. (1S,2R)-1-C-(indol-3-yl)glycerol 3-phosphate D-glyceraldehyde-3-phosphate-lyase, EC 4.2.1.20
   Indoleglycerol phosphate → 2 H+, proton + Glyceraldehyde 3-phosphate + Indole  (chloroplast)
   Genes: ATAre_6_3G49780 and ATAre_6_4G34090

31. (1S,2R)-1-C-(indol-3-yl)glycerol 3-phosphate D-glyceraldehyde-3-phosphate-lyase (reversible), EC 4.2.1.20
   2 H+, proton + Glyceraldehyde 3-phosphate + Indole → Indoleglycerol phosphate  (chloroplast)
   Genes: ATAre_6_3G49780 and ATAre_6_5G53010

32. (1S,2R)-1-C-(indol-3-yl)glycerol 3-phosphate D-glyceraldehyde-3-phosphate-lyase, EC 4.2.1.20
   Indoleglycerol phosphate → 2 H+, proton + Glyceraldehyde 3-phosphate + Indole  (chloroplast)
   Genes: ATAre_6_3G49780 and ATAre_6_5G53010

33. N-(5-Phospho-beta-D-ribosyl)anthranilate ketol-isomerase, EC 5.3.1.24
   3 H+, proton + N-(5-Phospho-D-ribosyl)anthranilate → 1-(2-Carboxyphenylamino)-1-deoxy-D-ribulose 5-phosphate  (chloroplast)
   Genes: ATAre_6_1G16550

34. 1-(2-Carboxyphenylamino)-1-deoxy-D-ribulose-5-phosphate carboxy-lyase(cyclizing), EC 4.1.1.48
   1-(2-Carboxyphenylamino)-1-deoxy-D-ribulose 5-phosphate → H2O, water + Indoleglycerol phosphate + CO2, carbon dioxide  (chloroplast)

35. L-serine hydro-lyase [adding 1-C-(indol-3-yl)glycerol 3-phosphate; L-tryptophan and glyceraldehyde-3-phosphate-forming], EC 4.2.1.20
   Indoleglycerol phosphate + Serine → H2O, water + L-Tryptophan + 2 H+, proton + Glyceraldehyde 3-phosphate  (chloroplast)
   Genes: ATAre_6_3G49780 and ATAre_6_4G34090

36. N-(5-Phospho-beta-D-ribosyl)anthranilate ketol-isomerase, EC 5.3.1.24
   3 H+, proton + N-(5-Phospho-D-ribosyl)anthranilate → 1-(2-Carboxyphenylamino)-1-deoxy-D-ribulose 5-phosphate  (chloroplast)
   Genes: ATAre_6_1G36100

37. N-(5-Phospho-beta-D-ribosyl)anthranilate ketol-isomerase, EC 5.3.1.24
   3 H+, proton + N-(5-Phospho-D-ribosyl)anthranilate → 1-(2-Carboxyphenylamino)-1-deoxy-D-ribulose 5-phosphate  (chloroplast)
   Genes: ATAre_6_5G14340

38. L-serine hydro-lyase [adding 1-C-(indol-3-yl)glycerol 3-phosphate; L-tryptophan and glyceraldehyde-3-phosphate-forming], EC 4.2.1.20
   Indoleglycerol phosphate + Serine → H2O, water + L-Tryptophan + 2 H+, proton + Glyceraldehyde 3-phosphate  (chloroplast)
   Genes: ATAre_6_3G49780 and ATAre_6_5G53010

39. L-serine hydro-lyase (adding indole; L-tryptophan-forming), EC 4.2.1.20
   Indole + Serine → H2O, water + L-Tryptophan  (chloroplast)
   Genes: ATAre_6_3G49780 and ATAre_6_4G34090

40. L-serine hydro-lyase (adding indole; L-tryptophan-forming), EC 4.2.1.20
   Indole + Serine → H2O, water + L-Tryptophan  (chloroplast)
   Genes: ATAre_6_3G49780 and ATAre_6_5G53010

41. N-(5-Phospho-D-ribosyl)anthranilate:pyrophosphate phosphoribosyl-transferase (reversible), EC 2.4.2.18
   Anthranilate + 5-Phosphoribosyl 1-pyrophosphate → Diphosphate, Pyrophosphate + N-(5-Phospho-D-ribosyl)anthranilate  (chloroplast)
   Genes: ATAre_6_5G25560

42. N-(5-Phospho-D-ribosyl)anthranilate:pyrophosphate phosphoribosyl-transferase, EC 2.4.2.18
   Diphosphate, Pyrophosphate + N-(5-Phospho-D-ribosyl)anthranilate → Anthranilate + 5-Phosphoribosyl 1-pyrophosphate  (chloroplast)
   Genes: ATAre_6_5G25560

43. Chorismate pyruvate-lyase (amino-accepting), EC 4.1.3.27
   Glutamine + Chorismate → Pyruvate + Glutamate + H+, proton + Anthranilate  (chloroplast)
   Genes: ATAre_6_2G28600 and ATAre_6_5G14470 and ATAre_6_5G56050
   Note: GPR curated from Uniprot stating that this enzyme is aheterotetramer, and a phylogenetic tree from an MSA of allgenes from KEGG associated to this reaction to find out whichof the genes not manually curated in Uniprot is an isoform ofwhich manually curated subunit.

44. Chorismate pyruvatemutase, EC 5.4.99.5
   Chorismate → Prephenate  (chloroplast)
   Genes: ATAre_6_3G38150

Subsystem: Phenylalanine, tyrosine and tryptophan biosynthesis